GLYCOLYSIS/GLUCONEOGENESIS in an organism or community that the file does not name
Subsystem of AUG25_reduced_model_CF_ZeLa_P6_Bio17 (LewisLabUCSD/iCHO3K), a genome-scale metabolic model of an organism or community that the file does not name. It holds 37 reactions and 82 genes.

reaction | equation | compartment | EC | gene rule | PMID
alcohol dehydrogenase, reversible rxn (ethanol -> acetaldehyde) | NAD+ + ethanol -> H+ + NADH + acetaldehyde | cytosol | - | LOC100756617 or Adh7 or LOC100760081 or LOC100767061 or LOC100767633 or Adh5 or LOC100773005 or LOC100766767 | -
aldehyde dehydrogenase (acetaldehyde, NAD) | h2o + NAD+ + acetaldehyde -> 2 H+ + NADH + acetate | cytosol | 1.2.1.3, 1.2.1.5 | LOC100755596 or LOC100757371 or Aldh3b2 or Aldh7a1 or LOC100757658 or Aldh9a1 or LOC100756470 or LOC100761706 or Aldh1a2 or Aldh1a3 or LOC100768367 or LOC100768654 or Aldh16a1 | -
acetyl-CoA synthetase | atp c10h12n5o13p3 + acetate + CoA -> amp c10h12n5o7p + diphosphate + acetyl-coa | cytosol | 6.2.1.1 | Acss2 | -
aldehyde dehydrogenase (acetaldehyde, NADP) | h2o + NADP+ + acetaldehyde -> 2 H+ + acetate + NADPH | cytosol | 1.2.1.-, 1.2.1.4, 1.2.1.5 | Aldh1a2 or LOC100757371 or Aldh3b2 or LOC100756470 or Aldh16a1 | -
aldehyde dehydrogenase (acetylaldehyde, NAD), mitochondrial | h2o + NAD+ + acetaldehyde -> 2 H+ + NADH + acetate | mitochondrion | 1.2.1.3, 1.2.1.5 | Aldh1b1 or Aldh2 | -
catalase A, peroxisomal (ethanol) | hydrogen peroxide + ethanol -> 2 h2o + acetaldehyde | peroxisome | 1.11.1.6 | Cat | -
hexokinase (D-glucose:ATP) | atp c10h12n5o13p3 + d-glucose -> H+ + adp c10h12n5o10p2 + d-glucose 6-phosphate | cytosol | 2.7.1.1, 2.7.1.2 | Gck or Hk1 or Hk2 or Hk3 or Hkdc1 | -
Alpha-D-Glucose 6-Phosphate Ketol-Isomerase | beta-d-glucose-6-phosphate <-> d-glucose 6-phosphate | cytosol | - | Gpi | -
glucose-6-phosphate isomerase | d-glucose 6-phosphate <-> d-fructose 6-phosphate | cytosol | 5.3.1.9 | Gpi | -
Beta-D-Glucose 6-Phosphate Ketol-Isomerase | beta-d-glucose-6-phosphate <-> d-fructose 6-phosphate | cytosol | - | Gpi | -
phosphofructokinase | atp c10h12n5o13p3 + d-fructose 6-phosphate -> H+ + adp c10h12n5o10p2 + d-fructose 1,6-bisphosphate | cytosol | 2.7.1.11 | Pfkp or Pfkl or Pfkm or (Pfkp and Pfkl) or (Pfkp and Pfkm) or (Pfkm and Pfkl) | -
fructose-bisphosphate aldolase | d-fructose 1,6-bisphosphate <-> dihydroxyacetone phosphate + glyceraldehyde 3-phosphate | cytosol | 4.1.2.13 | Aldoa or Aldoc or Aldob or LOC100753853 | -
glyceraldehyde-3-phosphate dehydrogenase | NAD+ + phosphate + glyceraldehyde 3-phosphate <-> H+ + NADH + 3-phospho-d-glyceroyl phosphate | cytosol | 1.2.1.12, 1.2.1.59 | Gapdh or Gapdhs or LOC100759100 | -
acylphosphatase | h2o + 3-phospho-d-glyceroyl phosphate -> H+ + phosphate + 3-phospho-d-glycerate | cytosol | 3.6.1.7 | Acyp2 or Acyp1 | -
phosphoglycerate kinase | atp c10h12n5o13p3 + 3-phospho-d-glycerate <-> adp c10h12n5o10p2 + 3-phospho-d-glyceroyl phosphate | cytosol | 2.7.2.3 | Pgk1 or Pgk2 or LOC113836728 | -
Diphosphoglyceromutase | 3-phospho-d-glyceroyl phosphate <-> H+ + 2 3 disphospho d glycerate c3h3o10p2 | cytosol | 5.4.2.4 | Pgam1 or LOC100770062 or Pgam2 or Bpgm | -
2,3-bisphosphoglycerate 3-phosphatase | h2o + 2 3 disphospho d glycerate c3h3o10p2 -> phosphate + d-glycerate 2-phosphate | cytosol | - | Minpp1 | -
enolase | d-glycerate 2-phosphate <-> h2o + phosphoenolpyruvate | cytosol | 4.2.1.11 | LOC100750346 or Eno3 or LOC100752856 or Eno2 or LOC100766078 or Eno4 or LOC113830659 | -
pyruvate kinase | H+ + adp c10h12n5o10p2 + phosphoenolpyruvate -> atp c10h12n5o13p3 + pyruvate | cytosol | 2.7.1.40 | Pklr or Pkm or LOC100774420 | -
L-lactate dehydrogenase | NAD+ + (s)-lactate <-> H+ + NADH + pyruvate | cytosol | 1.1.1.27 | Ldha or LOC100751672 or Ldhb or LOC100770821 or LOC100764142 | -
GTP:pyruvate O2-phosphotransferase Purine metabolism EC:2.7.1.40 | H+ + gdp c10h12n5o11p2 + phosphoenolpyruvate -> pyruvate + gtp c10h12n5o14p3 | cytosol | - | Pklr or Pkm or LOC100774420 | -
CTP:pyruvate O2-phosphotransferase EC:2.7.1.40 | H+ + phosphoenolpyruvate + cdp c9h12n3o11p2 -> pyruvate + ctp c9h12n3o14p3 | cytosol | - | Pklr or Pkm or LOC100774420 | -
Pyruvate kinase(2) | H+ + udp c9h11n2o12p2 + phosphoenolpyruvate -> pyruvate + Uridine 5'-triphosphate | cytosol | - | Pklr or Pkm or LOC100774420 | -
Pyruvate kinase (dATP) | H+ + phosphoenolpyruvate + dadp c10h12n5o9p2 -> pyruvate + datp c10h12n5o12p3 | cytosol | 2.7.1.40 | Pklr or Pkm or LOC100774420 | -
Glycolysis / Glyconeogenesis EC:2.7.1.1 | d-glucose + datp c10h12n5o12p3 -> H+ + d-glucose 6-phosphate + dadp c10h12n5o9p2 | cytosol | 2.7.1.1, 2.7.1.2 | Gck or Hk1 or Hk2 or Hk3 or Hkdc1 | -
phosphoglucomutase | d-glucose 1-phosphate <-> d-glucose 6-phosphate | cytosol | 5.4.2.2, 5.4.2.5, 5.4.2.8 | Pgm1 or Pgm2 or Pgm5 | -
Pyruvate kinase (dGTP) | H+ + phosphoenolpyruvate + dgdp c10h12n5o10p2 -> pyruvate + dgtp c10h12n5o13p3 | cytosol | - | Pklr or Pkm or LOC100774420 | -
phosphoglycerate mutase | d-glycerate 2-phosphate <-> 3-phospho-d-glycerate | cytosol | 5.4.2.1, 5.4.2.11, 5.4.2.12 | Pgam1 or LOC100770062 or Pgam2 or Bpgm | -
Diphosphoglycerate phosphatase | h2o + 2 3 disphospho d glycerate c3h3o10p2 -> phosphate + 3-phospho-d-glycerate | cytosol | - | Pgam1 or LOC100770062 or Pgam2 or Bpgm | -
Pyruvate dehydrogenase | pyruvate + CoA + NAD+ -> acetyl-coa + NADH + co2 | mitochondrion | 1.2.1, 1.2.1.51, 1.2.4.1 | Dlat and (Dld or LOC113833384) and Pdhx and (Pdha1 or LOC100772790) and Pdhb | -
Phosphoenolpyruvate carboxykinase (GTP) | oxaloacetate + gtp c10h12n5o14p3 -> co2 + gdp c10h12n5o11p2 + phosphoenolpyruvate | mitochondrion | 4.1.1.32 | Pck2 or Pck1 | -
(S)-Lactate:NAD+ oxidoreductase Glycolysis / Gluconeogenesis / Pyruvate metabolism EC:1.1.1.27 | NAD+ + (s)-lactate <-> pyruvate + H+ + NADH | peroxisome | 1.1.1.27 | Ldha or Ldhb or LOC100770821 or LOC100764142 | -
Glycolysis / Glyconeogenesis EC:2.7.1.1 | d-glucose + itp c10h11n4o14p3 -> H+ + d-glucose 6-phosphate + idp c10h11n4o11p2 | cytosol | 2.7.1.1 | Gck or Hk1 or Hk2 or Hk3 or Hkdc1 | -
D-Glucose 1-Epimerase | d-glucose <-> beta-d-glucose | cytosol | - | Galm | -
Hexokinase (Beta D-glucose:ATP) | atp c10h12n5o13p3 + beta-d-glucose -> H+ + adp c10h12n5o10p2 + beta-d-glucose-6-phosphate | cytosol | - | Gck or Hk1 or Hk2 or Hk3 or Hkdc1 | -
Carbamoyl phosphate phosphotransferase, endoplasmic reticulum | H+ + d-glucose + carbamoyl phosphate -> co2 + d-glucose 6-phosphate + ammonium | endoplasmic reticulum | - | G6pc1 or G6pc2 or G6pc3 | -
glucose-6-phosphate phosphatase, edoplasmic reticular | h2o + d-glucose 6-phosphate -> d-glucose + phosphate | endoplasmic reticulum | 3.1.3.58, 3.1.3.9 | G6pc2 or G6pc1 or G6pc3 | -